A KEGG organism pathway
Organism: Burkholderia thailandensis 2002721643 (Prokaryotes > Bacteria > Betaproteobacteria > Burkholderia)
Genes are placed on KEGG's reference pathway by orthology. The organism may not use every step.

Interactions and regulation (reference wiring, genes placed by orthology)
BG87_3969 [rhlI]/BG87_4255 [rhlI] is linked to BG87_4253 [solR]/BG87_4425 [solR] via N-Octanoyl-L-homoserine lactone.
BG87_4253 [solR]/BG87_4425 [solR] induces expression of BG87_3969 [rhlI]/BG87_4255 [rhlI], BG87_3546 [cciI] and BG87_3547 [cciR].
BG87_4253 [solR]/BG87_4425 [solR] acts indirectly on BG87_3559 [zmpA] and BG87_4592 [zmpB].
BG87_3546 [cciI] is linked to BG87_3547 [cciR] via N-Hexanoyl-L-homoserine lactone.
BG87_3547 [cciR] represses expression of BG87_3969 [rhlI]/BG87_4255 [rhlI], BG87_3546 [cciI] and BG87_3547 [cciR].
BG87_3547 [cciR] acts indirectly on BG87_3559 [zmpA] and BG87_4592 [zmpB].
BG87_3149 [crp] induces expression of BG87_3205 [zur].
BG87_4253 [solR]/BG87_4425 [solR] induces expression of BG87_2765 [qsmR].
BG87_2765 [qsmR] induces expression of flhC and BG87_1252 [flhD]/BG87_696 [flhD].

Genes
BG87_1666: phospholipase C, phosphocholine-specific [K01114; EC 3.1.4.3]
BG87_225: phospholipase C, phosphocholine-specific [K01114; EC 3.1.4.3]
BG87_3850: phosphoesterase family protein [K01114; EC 3.1.4.3]
BG87_4382: phosphoesterase family protein [K01114; EC 3.1.4.3]
BG87_5200: phospholipase C, phosphocholine-specific [K01114; EC 3.1.4.3]
BG87_4026: GTP cyclohydrolase II family protein [K01497; EC 3.5.4.25]
ribA (BG87_4256): GTP cyclohydrolase II [K01497; EC 3.5.4.25]
BG87_1184: 3-deoxy-7-phosphoheptulonate synthase [K01626; EC 2.5.1.54]
BG87_3868: 3-deoxy-7-phosphoheptulonate synthase [K01626; EC 2.5.1.54]
trpE (BG87_976): anthranilate synthase component I [K01657; EC 4.1.3.27]
BG87_975: glutamine amidotransferase of anthranilate synthase/aminodeoxychorismate synthase family protein [K01658; EC 4.1.3.27]
BG87_2425: AMP-binding enzyme family protein [K01897; EC 6.2.1.3]
BG87_3169: AMP-binding enzyme family protein [K01897; EC 6.2.1.3]
BG87_4540: AMP-binding enzyme family protein [K01897; EC 6.2.1.3]
BG87_5409: AMP-binding enzyme family protein [K01897; EC 6.2.1.3]
BG87_999: AMP-binding enzyme family protein [K01897; EC 6.2.1.3]
BG87_2545: branched-chain amino acid transport system / permease component family protein [K01995, K01998]
BG87_3108: ABC transporter family protein [K01995]
BG87_4577: ABC transporter family protein [K01995]
BG87_497: ABC transporter family protein [K01995]
BG87_557: ABC transporter family protein [K01995]
BG87_565: branched-chain amino acid transport system / permease component family protein [K01995, K01998]
BG87_2544: ABC transporter family protein [K01996]
BG87_3107: ABC transporter family protein [K01996]
BG87_4576: ABC transporter family protein [K01996]
BG87_498: ABC transporter family protein [K01996]
BG87_558: ABC transporter family protein [K01996]
BG87_566: ABC transporter family protein [K01996]
BG87_2546: branched-chain amino acid transport system / permease component family protein [K01997]
BG87_3110: branched-chain amino acid transport system / permease component family protein [K01997]
BG87_4579: branched-chain amino acid transport system / permease component family protein [K01997]
BG87_495: branched-chain amino acid transport system / permease component family protein [K01997]
BG87_560: branched-chain amino acid transport system / permease component family protein [K01997]
BG87_564: branched-chain amino acid transport system / permease component family protein [K01997]
BG87_3109: branched-chain amino acid transport system / permease component family protein [K01998]
BG87_4578: branched-chain amino acid transport system / permease component family protein [K01998]
BG87_496: branched-chain amino acid transport system / permease component family protein [K01998]
BG87_561: branched-chain amino acid transport system / permease component family protein [K01998]
BG87_1665: receptor ligand binding region family protein [K01999]
BG87_2838: periplasmic binding domain protein [K01999]
BG87_4292: receptor ligand binding region family protein [K01999]
BG87_4341: receptor ligand binding region family protein [K01999]
braC (BG87_4580): leucine-, isoleucine-, valine-, threonine-, and alanine-binding protein [K01999]
BG87_494: periplasmic binding domain protein [K01999]
BG87_559: periplasmic binding domain protein [K01999]
BG87_562: hypothetical protein [K01999]
BG87_563: receptor ligand binding region family protein [K01999]
BG87_587: receptor ligand binding region family protein [K01999]
BG87_725: receptor ligand binding region family protein [K01999]
BG87_4189: ABC transporter family protein [K02031]
BG87_4190: ABC transporter family protein [K02032]
BG87_4187: binding--dependent transport system inner membrane component family protein [K02033]
BG87_4188: binding--dependent transport system inner membrane component family protein [K02034]
BG87_4173: bacterial extracellular solute-binding s, 5 Middle family protein [K02035]
BG87_4186: bacterial extracellular solute-binding s, 5 Middle family protein [K02035]
BG87_2732: ABC transporter family protein [K02052]
BG87_3389: ABC transporter family protein [K02052]
BG87_2729: binding--dependent transport system inner membrane component family protein [K02053]
BG87_2731: binding--dependent transport system inner membrane component family protein [K02053]
BG87_3392: binding--dependent transport system inner membrane component family protein [K02053]
BG87_3391: binding--dependent transport system inner membrane component family protein [K02054]
BG87_2728: bacterial extracellular solute-binding family protein [K02055]
BG87_3390: bacterial extracellular solute-binding family protein [K02055]
flhC (BG87_697): flagellar transcriptional regulator FlhC [K02402]
BG87_1252: flagellar transcriptional activator family protein [K02403]
BG87_696: flagellar transcriptional activator family protein [K02403]
secA (BG87_1021): preprotein translocase, SecA subunit [K03070; EC 7.4.2.8]
secB (BG87_124): protein-export chaperone SecB [K03071]
secE (BG87_804): preprotein translocase, SecE subunit [K03073]
secG (BG87_2833): preprotein translocase, SecG subunit [K03075]
secY (BG87_838): preprotein translocase, SecY subunit [K03076]
ffh (BG87_1043): signal recognition particle protein [K03106; EC 3.6.5.4]
ftsY (BG87_76): signal recognition particle-docking protein FtsY [K03110]
yajC (BG87_1166): preprotein translocase, YajC subunit [K03210]
yidC (BG87_646): membrane protein insertase [K03217]
hfq (BG87_2139): host factor-I protein [K03666]
hfq (BG87_2428): host factor-I protein [K03666]
BG87_2868: hypothetical protein [K07667]
BG87_4575: LasA protease [K08642; EC 3.4.24.-]
BG87_3205: Fur family transcriptional regulator, zinc uptake regulator [K09823]
BG87_4956: hypothetical protein [K10823]
BG87_3149: cyclic nucleotide-binding domain protein [K10914]
ribD (BG87_1438): riboflavin biosynthesis protein RibD [K11752; EC 3.5.4.26, 1.1.1.193]
ribD (BG87_4022): riboflavin biosynthesis protein RibD [K11752; EC 3.5.4.26, 1.1.1.193]
BG87_3969: autoinducer synthetase family protein [K13061; EC 2.3.1.184]
BG87_4255: autoinducer synthetase family protein [K13061; EC 2.3.1.184]
oppA3 (BG87_4960): periplasmic oligopeptide-binding protein [K15580]
BG87_4959: binding--dependent transport system inner membrane component family protein [K15581]
BG87_4958: binding--dependent transport system inner membrane component family protein [K15582]
BG87_4957: hypothetical protein [K15583]
BG87_2343: efflux transporter, outer membrane factor (OMF) lipo, NodT family protein [K18139]
BG87_2454: efflux transporter, outer membrane factor (OMF) lipo, NodT family protein [K18139]
BG87_2518: efflux transporter, outer membrane factor (OMF) lipo, NodT family protein [K18139]
BG87_3214: efflux transporter, outer membrane factor (OMF) lipo, NodT family protein [K18139]
BG87_4027: efflux transporter, outer membrane factor (OMF) lipo, NodT family protein [K18139]
BG87_4536: efflux transporter, outer membrane factor (OMF) lipo, NodT family protein [K18139]
BG87_524: efflux transporter, outer membrane factor (OMF) lipo, NodT family protein [K18139]
BG87_5565: efflux transporter, outer membrane factor (OMF) lipo, NodT family protein [K18139]
BG87_4029: efflux transporter, RND family, MFP subunit [K18306]
BG87_4028: acrB/AcrD/AcrF family protein [K18307]
BG87_4253: sigma-70, region 4 family protein [K19666]
BG87_4425: bacterial regulatory s, luxR family protein [K19666]
BG87_3547: LuxR family transcriptional regulator, quorum-sensing system regulator CciR [K19731]
BG87_3546: autoinducer synthetase family protein [K20250; EC 2.3.1.184]
BG87_4671: metallo-beta-lactamase superfamily protein [K20257; EC 3.1.2.32]
BG87_3559: zinc metalloprotease ZmpA [K20273]
BG87_4592: zinc metalloprotease ZmpB [K20274]
BG87_2765: IclR family transcriptional regulator, positive regulator for flagellar biogenesis [K20329]
BG87_4023: toxoflavin biosynthesis protein ToxD [K20333]

Name of this pathway: Quorum sensing - Burkholderia thailandensis 2002721643
KEGG pathway bthl02024
Class: Cellular Processes > Cellular community - prokaryotes
